Pathway: Biosynthesis of cofactors - Vibrio cholerae O49 1154-74 (part 2 of 2)
KEGG pathway vcx01240
Organism: Vibrio cholerae O49 1154-74 (Prokaryotes > Bacteria > other Gammaproteobacteria > Vibrio)
Projected from a reference pathway through KEGG orthologs, so not all of it need apply to this organism.

[NAD biosynthesis, aspartate => quinolinate => NAD (module M00115, complete in this genome)]
(3) Quinolinate => Nicotinate D-ribonucleotide. Nicotinate D-ribonucleotide + Diphosphate + CO2 <=> Quinolinate + 5-Phospho-alpha-D-ribose 1-diphosphate (R03348, EC 2.4.2.19). Catalysed by nicotinate-nucleotide pyrophosphorylase (carboxylating): nadC (VAA049_473).
(4) Nicotinate D-ribonucleotide => Deamino-NAD+. ATP + Nicotinate D-ribonucleotide <=> Diphosphate + Deamino-NAD+ (R03005, EC 2.7.7.18). Catalysed by nicotinate-nucleotide adenylyltransferase: VAA049_1711.
(5) Deamino-NAD+ => NAD+. ATP + Deamino-NAD+ + Ammonia <=> AMP + Diphosphate + NAD+ (R00189, EC 6.3.1.5). Catalysed by NAD+ synthase: nadE (VAA049_1712).

[Coenzyme A biosynthesis, pantothenate => CoA (module M00120, complete in this genome)]
(1) Pantothenate => D-4'-Phosphopantothenate. ATP + Pantothenate <=> ADP + D-4'-Phosphopantothenate (R03018, EC 2.7.1.33). Catalysed by type I pantothenate kinase: coaA (VAA049_3377).
(2) D-4'-Phosphopantothenate => (R)-4'-Phosphopantothenoyl-L-cysteine. CTP + D-4'-Phosphopantothenate + L-Cysteine <=> CMP + Diphosphate + (R)-4'-Phosphopantothenoyl-L-cysteine (R04231, EC 6.3.2.5). Catalysed by phosphopantothenoylcysteine decarboxylase / phosphopantothenate---cysteine ligase: coaBC (VAA049_3486).
(3) (R)-4'-Phosphopantothenoyl-L-cysteine => Pantetheine 4'-phosphate. (R)-4'-Phosphopantothenoyl-L-cysteine <=> Pantetheine 4'-phosphate + CO2 (R03269, EC 4.1.1.36). Catalysed by phosphopantothenoylcysteine decarboxylase / phosphopantothenate---cysteine ligase: coaBC.
(4) Pantetheine 4'-phosphate => Dephospho-CoA. ATP + Pantetheine 4'-phosphate <=> Diphosphate + Dephospho-CoA (R03035, EC 2.7.7.3). Catalysed by pantetheine-phosphate adenylyltransferase: coaD (VAA049_3479).
(5) Dephospho-CoA => CoA. ATP + Dephospho-CoA <=> ADP + CoA (R00130, EC 2.7.1.24). Catalysed by dephospho-CoA kinase: coaE (VAA049_468).

[Biotin biosynthesis, pimeloyl-ACP/CoA => biotin (module M00123, complete in this genome)]
(1) Pimeloyl-[acyl-carrier protein] => 8-Amino-7-oxononanoate. Pimeloyl-[acyl-carrier protein] + L-Alanine <=> 8-Amino-7-oxononanoate + Acyl-carrier protein + CO2 (R10124, EC 2.3.1.47). Catalysed by 8-amino-7-oxononanoate synthase: bioF (VAA049_2626).
(2) New starting compound: Pimeloyl-CoA => 8-Amino-7-oxononanoate. Pimeloyl-CoA + L-Alanine <=> 8-Amino-7-oxononanoate + CoA + CO2 (R03210, EC 2.3.1.47). Catalysed by 8-amino-7-oxononanoate synthase: bioF.
(3) 8-Amino-7-oxononanoate => 7,8-Diaminononanoate. S-Adenosyl-L-methionine + 8-Amino-7-oxononanoate <=> S-Adenosyl-4-methylthio-2-oxobutanoate + 7,8-Diaminononanoate (R03231, EC 2.6.1.62). Catalysed by adenosylmethionine---8-amino-7-oxononanoate aminotransferase: bioA (VAA049_2628).
(4) 7,8-Diaminononanoate => Dethiobiotin. ATP + 7,8-Diaminononanoate + CO2 <=> ADP + Orthophosphate + Dethiobiotin (R03182, EC 6.3.3.3). Catalysed by dethiobiotin synthetase: bioD (VAA049_2624).
(5) Dethiobiotin => Biotin. Dethiobiotin + Sulfur donor + 2 S-Adenosyl-L-methionine + 2 e- + 2 H+ <=> Biotin + 2 L-Methionine + 2 5'-Deoxyadenosine (R01078, EC 2.8.1.6). Catalysed by biotin synthase: bioB (VAA049_2627).

[Molybdenum cofactor biosynthesis, GTP => molybdenum cofactor (module M00880, complete in this genome)]
(1) GTP => (8S)-3',8-Cyclo-7,8-dihydroguanosine 5'-triphosphate. GTP + S-Adenosyl-L-methionine + Reduced acceptor <=> (8S)-3',8-Cyclo-7,8-dihydroguanosine 5'-triphosphate + 5'-Deoxyadenosine + L-Methionine + Acceptor (R09394, EC 4.1.99.22). Catalysed by GTP 3',8-cyclase: moaA (VAA049_2727).
(2) (8S)-3',8-Cyclo-7,8-dihydroguanosine 5'-triphosphate => Precursor Z. (8S)-3',8-Cyclo-7,8-dihydroguanosine 5'-triphosphate + H2O <=> Precursor Z + Diphosphate (R11372, EC 4.6.1.17). Catalysed by cyclic pyranopterin monophosphate synthase: moaC (VAA049_2725).
(3) Precursor Z => Molybdopterin. Precursor Z + 2 Thiocarboxy-[sulfur-carrier protein] <=> Molybdopterin + 2 Sulfur-carrier protein (R09395, EC 2.8.1.12). Catalysed by molybdopterin synthase catalytic subunit: VAA049_2723.
(4) Molybdopterin => Adenylated molybdopterin. ATP + Molybdopterin <=> Diphosphate + Adenylated molybdopterin (R09726, EC 2.7.7.75). Catalysed by molybdopterin adenylyltransferase: moaB (VAA049_2726).
(5) Adenylated molybdopterin => Molybdoenzyme molybdenum cofactor. Adenylated molybdopterin + Molybdate <=> Molybdoenzyme molybdenum cofactor + AMP + H2O (R09735, EC 2.10.1.1). Catalysed by molybdopterin molybdotransferase: mobB (VAA049_1270), VAA049_2323.

[Adenine ribonucleotide biosynthesis, IMP => ADP,ATP (module M00049, complete in this genome)]
(1) IMP => N6-(1,2-Dicarboxyethyl)-AMP. GTP + IMP + L-Aspartate <=> GDP + Orthophosphate + N6-(1,2-Dicarboxyethyl)-AMP (R01135, EC 6.3.4.4). Catalysed by adenylosuccinate synthase: purA (VAA049_295).
(2) N6-(1,2-Dicarboxyethyl)-AMP => AMP. N6-(1,2-Dicarboxyethyl)-AMP <=> Fumarate + AMP (R01083, EC 4.3.2.2). Catalysed by adenylosuccinate lyase: purB (VAA049_2613).
(3) AMP => ADP. ATP + AMP <=> 2 ADP (R00127, EC 2.7.4.3). Catalysed by adenylate kinase: VAA049_2761.
(4) ADP => ATP. ATP + NDP <=> ADP + Nucleoside triphosphate (R00331, EC 2.7.4.6). Catalysed by nucleoside-diphosphate kinase: VAA049_2941.

[C1-unit interconversion, prokaryotes (module M00140, complete in this genome)]
(1) Tetrahydrofolate => 5,10-Methylenetetrahydrofolate. 5,10-Methylenetetrahydrofolate + Glycine + H2O <=> Tetrahydrofolate + L-Serine (R00945, EC 2.1.2.1). Catalysed by glycine hydroxymethyltransferase: VAA049_1650, VAA049_2803.
(2) 5,10-Methylenetetrahydrofolate <=> 5,10-Methenyltetrahydrofolate. 5,10-Methylenetetrahydrofolate + NADP+ <=> 5,10-Methenyltetrahydrofolate + NADPH (R01220, EC 1.5.1.5). Catalysed by methylenetetrahydrofolate dehydrogenase (NADP+) / methenyltetrahydrofolate cyclohydrolase: folD (VAA049_933).
(3) 5,10-Methenyltetrahydrofolate <=> 10-Formyltetrahydrofolate. 5,10-Methenyltetrahydrofolate + H2O <=> 10-Formyltetrahydrofolate + H+ (R01655, EC 3.5.4.9). Catalysed by methylenetetrahydrofolate dehydrogenase (NADP+) / methenyltetrahydrofolate cyclohydrolase: folD.
(4) 10-Formyltetrahydrofolate => Tetrahydrofolate. Tetrahydrofolate + Formate + ATP <=> ADP + Orthophosphate + 10-Formyltetrahydrofolate (R00943, EC 6.3.4.3). Catalysed by formate--tetrahydrofolate ligase: VAA049_2326.

[Lipoic acid biosynthesis, plants and bacteria, octanoyl-ACP => dihydrolipoyl-E2/H (module M00881, complete in this genome)]
(1) Octanoyl-[acp] => [Lipoyl-carrier protein E2]-N6-octanoyl-L-lysine. Octanoyl-[acp] + Lipoyl-carrier protein E2 <=> [Lipoyl-carrier protein E2]-N6-octanoyl-L-lysine + Acyl-carrier protein (R12427, EC 2.3.1.181). Catalysed by lipoyl(octanoyl) transferase: lipB (VAA049_2800).
(2) [Lipoyl-carrier protein E2]-N6-octanoyl-L-lysine => Enzyme N6-(dihydrolipoyl)lysine. [Lipoyl-carrier protein E2]-N6-octanoyl-L-lysine + [Fe-S] cluster scaffold protein carrying a [4Fe-4S]2+ cluster + 2 S-Adenosyl-L-methionine + 2 Reduced [2Fe-2S] ferredoxin + 8 H+ <=> Enzyme N6-(dihydrolipoyl)lysine + [Fe-S] cluster scaffold protein + 2 Hydrogen sulfide + 4 Fe2+ + 2 L-Methionine + 2 5'-Deoxyadenosine + 2 Oxidized [2Fe-2S] ferredoxin (R12423, EC 2.8.1.8). Catalysed by lipoyl synthase: lipA (VAA049_2801).
(3) From the substrate of step 1: Octanoyl-[acp] => [Glycine cleavage system H]-N6-octanoyl-L-lysine. Octanoyl-[acp] + Glycine cleavage system H <=> [Glycine cleavage system H]-N6-octanoyl-L-lysine + Acyl-carrier protein (R12428, EC 2.3.1.181). Catalysed by lipoyl(octanoyl) transferase: lipB.
(4) [Glycine cleavage system H]-N6-octanoyl-L-lysine => Dihydrolipoylprotein. [Glycine cleavage system H]-N6-octanoyl-L-lysine + [Fe-S] cluster scaffold protein carrying a [4Fe-4S]2+ cluster + 2 S-Adenosyl-L-methionine + 2 Reduced [2Fe-2S] ferredoxin + 8 H+ <=> Dihydrolipoylprotein + [Fe-S] cluster scaffold protein + 2 Hydrogen sulfide + 4 Fe2+ + 2 L-Methionine + 2 5'-Deoxyadenosine + 2 Oxidized [2Fe-2S] ferredoxin (R12424, EC 2.8.1.8). Catalysed by lipoyl synthase: lipA.

[Glutathione biosynthesis, glutamate => glutathione (module M00118, complete in this genome)]
(1) L-Glutamate => gamma-L-Glutamyl-L-cysteine. ATP + L-Glutamate + L-Cysteine <=> ADP + Orthophosphate + gamma-L-Glutamyl-L-cysteine (R00894, EC 6.3.2.2). Catalysed by glutamate---cysteine ligase: gshA (VAA049_3133).
(2) gamma-L-Glutamyl-L-cysteine => Glutathione. ATP + gamma-L-Glutamyl-L-cysteine + Glycine <=> ADP + Orthophosphate + Glutathione (R00497, EC 6.3.2.3). Catalysed by glutathione synthase: gshB (VAA049_3199).

[Pimeloyl-ACP biosynthesis, BioC-BioH pathway, malonyl-ACP => pimeloyl-ACP (module M00572, partly present)]
(1) Malonyl-[acyl-carrier protein] => Malonyl-[acp] methyl ester. S-Adenosyl-L-methionine + Malonyl-[acyl-carrier protein] <=> S-Adenosyl-L-homocysteine + Malonyl-[acp] methyl ester (R09543, EC 2.1.1.197). Catalysed by malonyl-CoA O-methyltransferase: bioC (VAA049_2625).
(2) Malonyl-[acp] methyl ester => 3-Ketoglutaryl-[acp] methyl ester. Malonyl-[acp] methyl ester + Malonyl-[acyl-carrier protein] <=> 3-Ketoglutaryl-[acp] methyl ester + CO2 + Acyl-carrier protein (R10115, EC 2.3.1.179, 2.3.1.41). Catalysed by 3-oxoacyl-[acyl-carrier-protein] synthase I: VAA049_774; 3-oxoacyl-[acyl-carrier-protein] synthase II: fabF (VAA049_860).
(3) 3-Ketoglutaryl-[acp] methyl ester => 3-Hydroxyglutaryl-[acp] methyl ester. 3-Ketoglutaryl-[acp] methyl ester + NADPH + H+ <=> 3-Hydroxyglutaryl-[acp] methyl ester + NADP+ (R10116, EC 1.1.1.100). Catalysed by 3-oxoacyl-[acyl-carrier protein] reductase: VAA049_3447, fabG (VAA049_858).
(4) 3-Hydroxyglutaryl-[acp] methyl ester => Enoylglutaryl-[acp] methyl ester. 3-Hydroxyglutaryl-[acp] methyl ester <=> Enoylglutaryl-[acp] methyl ester + H2O (R10117, EC 4.2.1.59). Catalysed by 3-hydroxyacyl-[acyl-carrier-protein] dehydratase: fabZ (VAA049_629).
(5) Enoylglutaryl-[acp] methyl ester => Glutaryl-[acp] methyl ester. Reaction R10118. No gene is listed for this step.
(6) Glutaryl-[acp] methyl ester => 3-Ketopimeloyl-[acp] methyl ester. Glutaryl-[acp] methyl ester + Malonyl-[acyl-carrier protein] <=> 3-Ketopimeloyl-[acp] methyl ester + CO2 + Acyl-carrier protein (R10119, EC 2.3.1.179, 2.3.1.41). Catalysed by 3-oxoacyl-[acyl-carrier-protein] synthase I: VAA049_774; 3-oxoacyl-[acyl-carrier-protein] synthase II: fabF.
(7) 3-Ketopimeloyl-[acp] methyl ester => 3-Hydroxypimeloyl-[acp] methyl ester. 3-Ketopimeloyl-[acp] methyl ester + NADPH + H+ <=> 3-Hydroxypimeloyl-[acp] methyl ester + NADP+ (R10120, EC 1.1.1.100). Catalysed by 3-oxoacyl-[acyl-carrier protein] reductase: VAA049_3447, fabG.
(8) 3-Hydroxypimeloyl-[acp] methyl ester => Enoylpimeloyl-[acp] methyl ester. 3-Hydroxypimeloyl-[acp] methyl ester <=> Enoylpimeloyl-[acp] methyl ester + H2O (R10121, EC 4.2.1.59). Catalysed by 3-hydroxyacyl-[acyl-carrier-protein] dehydratase: fabZ.
(9) Enoylpimeloyl-[acp] methyl ester => Pimeloyl-[acyl-carrier protein] methyl ester. Reaction R10122. No gene is listed for this step.
(10) Pimeloyl-[acyl-carrier protein] methyl ester => Pimeloyl-[acyl-carrier protein]. Pimeloyl-[acyl-carrier protein] methyl ester + H2O <=> Pimeloyl-[acyl-carrier protein] + Methanol (R09725, EC 3.1.1.85). Catalysed by pimeloyl-[acyl-carrier protein] methyl ester esterase: bioH (VAA049_181).

[Siroheme biosynthesis, glutamyl-tRNA => siroheme (module M00846, partly present)]
(1) L-Glutamyl-tRNA(Glu) => (S)-4-Amino-5-oxopentanoate. Reaction R04109 (hemA), as in step 2 of module M00121.
(2) (S)-4-Amino-5-oxopentanoate => 5-Aminolevulinate. Reaction R02272 (hemL), as in step 3 of module M00121.
(3) 5-Aminolevulinate => Porphobilinogen. Reaction R00036 (VAA049_92), as in step 4 of module M00121.
(4) Porphobilinogen => Hydroxymethylbilane. Reaction R00084 (hemC), as in step 5 of module M00121.
(5) Hydroxymethylbilane => Uroporphyrinogen III. Reaction R03165 (VAA049_103), as in step 6 of module M00121.
(6) Uroporphyrinogen III => Precorrin 2. 2 S-Adenosyl-L-methionine + Uroporphyrinogen III <=> 2 S-Adenosyl-L-homocysteine + Precorrin 2 (R03194, EC 2.1.1.107). Catalysed by uroporphyrin-III C-methyltransferase: cobA (VAA049_336); uroporphyrin-III C-methyltransferase: VAA049_102.
(7) Precorrin 2 => Sirohydrochlorin. Precorrin 2 + NAD+ <=> Sirohydrochlorin + NADH + H+ (R03947, EC 1.3.1.76). Catalysed by precorrin-2 dehydrogenase: VAA049_1438.
(8) Sirohydrochlorin => Siroheme. Reaction R02864. No gene is listed for this step.

[Tetrahydrofolate biosynthesis, mediated by ribA and trpF, GTP => THF (module M00840, partly present)]
(1) GTP => 2,5-Diamino-6-(5-phospho-D-ribosylamino)pyrimidin-4(3H)-one. Reaction R00425 (VAA049_1530, ribB), as in step 1 of module M00125.
(2) 2,5-Diamino-6-(5-phospho-D-ribosylamino)pyrimidin-4(3H)-one => Dihydroneopterin phosphate. Reaction R11072. No gene is listed for this step.
(3) Dihydroneopterin phosphate => 7,8-Dihydroneopterin. Reaction R04621. No gene is listed for this step.
(4) 7,8-Dihydroneopterin => 6-(Hydroxymethyl)-7,8-dihydropterin. 7,8-Dihydroneopterin <=> Glycolaldehyde + 6-(Hydroxymethyl)-7,8-dihydropterin (R03504, EC 4.1.2.25). Catalysed by 7,8-dihydroneopterin aldolase/epimerase/oxygenase: folB (VAA049_3170).
(5) 6-(Hydroxymethyl)-7,8-dihydropterin => 6-Hydroxymethyl-7,8-dihydropterin diphosphate. ATP + 6-(Hydroxymethyl)-7,8-dihydropterin <=> AMP + 6-Hydroxymethyl-7,8-dihydropterin diphosphate (R03503, EC 2.7.6.3). Catalysed by 2-amino-4-hydroxy-6-hydroxymethyldihydropteridine diphosphokinase: folK (VAA049_3099), folK (VAA049_3169).
(6) From the product of step 4: 6-(Hydroxymethyl)-7,8-dihydropterin => Dihydropteroate. 6-(Hydroxymethyl)-7,8-dihydropterin + 4-Aminobenzoate <=> Dihydropteroate + H2O (R03066, EC 2.5.1.15). Catalysed by dihydropteroate synthase: folP (VAA049_3056).
(7) From the product of step 5: 6-Hydroxymethyl-7,8-dihydropterin diphosphate => Dihydropteroate. 6-Hydroxymethyl-7,8-dihydropterin diphosphate + 4-Aminobenzoate <=> Diphosphate + Dihydropteroate (R03067, EC 2.5.1.15). Catalysed by dihydropteroate synthase: folP.
(8) Dihydropteroate => Dihydrofolate. ATP + Dihydropteroate + L-Glutamate <=> ADP + Orthophosphate + Dihydrofolate (R02237, EC 6.3.2.12, 6.3.2.17). Catalysed by dihydrofolate synthase / folylpolyglutamate synthase: folC (VAA049_2748).
(9) Dihydrofolate <=> Tetrahydrofolate. Tetrahydrofolate + NAD+ <=> Dihydrofolate + NADH + H+ (R00936, EC 1.5.1.3). Catalysed by dihydrofolate reductase: VAA049_3235. Alternatively: Tetrahydrofolate + NADP+ <=> Dihydrofolate + NADPH + H+ (R00939, EC 1.5.1.3). Catalysed by dihydrofolate reductase: VAA049_3235.

[Pantothenate biosynthesis, valine/L-aspartate => pantothenate (module M00119, partly present)]
(1) L-Valine <=> 3-Methyl-2-oxobutanoic acid. L-Valine + 2-Oxoglutarate <=> 3-Methyl-2-oxobutanoic acid + L-Glutamate (R01214, EC 2.6.1.42). Catalysed by branched-chain amino acid aminotransferase: ilvE (VAA049_18).
(2) 3-Methyl-2-oxobutanoic acid => 2-Dehydropantoate. 5,10-Methylenetetrahydrofolate + 3-Methyl-2-oxobutanoic acid + H2O <=> Tetrahydrofolate + 2-Dehydropantoate (R01226, EC 2.1.2.11). Catalysed by 3-methyl-2-oxobutanoate hydroxymethyltransferase: panB (VAA049_3100).
(3) 2-Dehydropantoate => (R)-Pantoate. (R)-Pantoate + NADP+ <=> 2-Dehydropantoate + NADPH + H+ (R02472, EC 1.1.1.169). Catalysed by 2-dehydropantoate 2-reductase: VAA049_575.
(4) New starting compound: L-Aspartate => beta-Alanine. Reaction R00489. No gene is listed for this step.
(5) (R)-Pantoate + beta-Alanine => Pantothenate. ATP + (R)-Pantoate + beta-Alanine <=> AMP + Diphosphate + Pantothenate (R02473, EC 6.3.2.1). Catalysed by pantoate--beta-alanine ligase: panC (VAA049_3101).

[Further reactions]
* Coproporphyrin III => Fe-coproporphyrin III. Fe-coproporphyrin III + 2 H+ <=> Coproporphyrin III + Fe2+ (R11329, EC 4.99.1.9). Catalysed by protoporphyrin/coproporphyrin ferrochelatase: hemH.
* D-Fructose 6-phosphate => D-Mannose 6-phosphate. D-Mannose 6-phosphate <=> D-Fructose 6-phosphate (R00772, EC 5.3.1.8). Catalysed by mannose-6-phosphate isomerase: manA (VAA049_1044), manA (VAA049_3426).
* D-Glucose 1-phosphate => UDP-glucose. UTP + D-Glucose 1-phosphate <=> Diphosphate + UDP-glucose (R00289, EC 2.7.7.9). Catalysed by UTP--glucose-1-phosphate uridylyltransferase: galU (VAA049_3281).
* UDP-glucose => UDP-glucuronate. UDP-glucose + H2O + 2 NAD+ <=> UDP-glucuronate + 2 NADH + 2 H+ (R00286, EC 1.1.1.22). Catalysed by UDPglucose 6-dehydrogenase: VAA049_2184.
* 8-Amino-7-(carboxyamino)nonanoate => Dethiobiotin. 8-Amino-7-(carboxyamino)nonanoate + ATP <=> Dethiobiotin + ADP + Orthophosphate (R12934, EC 6.3.3.3). Catalysed by dethiobiotin synthetase: bioD.
* Chorismate => 4-Amino-4-deoxychorismate. Chorismate + L-Glutamine <=> 4-Amino-4-deoxychorismate + L-Glutamate (R01716, EC 2.6.1.85). Catalysed by para-aminobenzoate synthetase component II: VAA049_279; para-aminobenzoate synthetase component I: pabB (VAA049_1492).
* 4-Amino-4-deoxychorismate => 4-Aminobenzoate. 4-Amino-4-deoxychorismate <=> 4-Aminobenzoate + Pyruvate (R05553, EC 4.1.3.38). Catalysed by 4-amino-4-deoxychorismate lyase: pabC (VAA049_861).
* Phylloquinone => Phylloquinol. Phylloquinone + NADH + H+ <=> Phylloquinol + NAD+ (R03816, EC 1.6.5.2). Catalysed by NAD(P)H dehydrogenase (quinone): wrbA (VAA049_723).
* GTP => 7,8-Dihydroneopterin 3'-triphosphate. GTP + H2O <=> 7,8-Dihydroneopterin 3'-triphosphate + Formate (R00424, EC 3.5.4.16). Catalysed by GTP cyclohydrolase IA: folE (VAA049_2324).
* 7,8-Dihydroneopterin 3'-triphosphate => 6-Pyruvoyltetrahydropterin. 7,8-Dihydroneopterin 3'-triphosphate <=> 6-Pyruvoyltetrahydropterin + Triphosphate (R04286, EC 4.2.3.12). Catalysed by 6-pyruvoyltetrahydropterin/6-carboxytetrahydropterin synthase: queD (VAA049_1496).
* 4-Methyl-5-(2-phosphooxyethyl)thiazole + 4-Amino-5-hydroxymethyl-2-methylpyrimidine diphosphate => Thiamin monophosphate. 4-Amino-5-hydroxymethyl-2-methylpyrimidine diphosphate + 4-Methyl-5-(2-phosphooxyethyl)thiazole <=> Diphosphate + Thiamin monophosphate (R03223, EC 2.5.1.3). Catalysed by thiamine-phosphate pyrophosphorylase: thiE.
* Menaquinone => Menaquinol. Menaquinone + H+ + NADH <=> Menaquinol + NAD+ (R02964, EC 1.6.5.2). Catalysed by NAD(P)H dehydrogenase (quinone): wrbA.
* NAD+ => NADP+. ATP + NAD+ <=> ADP + NADP+ (R00104, EC 2.7.1.23). Catalysed by NAD+ kinase: VAA049_2883.
* Dihydrofolate <=> Folate. Dihydrofolate + NAD+ <=> Folate + NADH + H+ (R02235, EC 1.5.1.3). Catalysed by dihydrofolate reductase: VAA049_3235.
* Folate => Tetrahydrofolate. Tetrahydrofolate + 2 NAD+ <=> Folate + 2 NADH + 2 H+ (R00937, EC 1.5.1.3). Catalysed by dihydrofolate reductase: VAA049_3235.
* Tetrahydrofolate <=> THF-L-glutamate. ATP + Tetrahydrofolate + L-Glutamate <=> ADP + Orthophosphate + THF-L-glutamate (R00942, EC 6.3.2.17). Catalysed by dihydrofolate synthase / folylpolyglutamate synthase: folC.
* Folate => Tetrahydrofolate. Tetrahydrofolate + 2 NADP+ <=> Folate + 2 NADPH + 2 H+ (R00940, EC 1.5.1.3). Catalysed by dihydrofolate reductase: VAA049_3235.
* Dihydrofolate <=> Folate. Dihydrofolate + NADP+ <=> Folate + NADPH + H+ (R02236, EC 1.5.1.3). Catalysed by dihydrofolate reductase: VAA049_3235.
* 4-Amino-5-hydroxymethyl-2-methylpyrimidine => 4-Amino-2-methyl-5-(phosphooxymethyl)pyrimidine. ATP + 4-Amino-5-hydroxymethyl-2-methylpyrimidine <=> ADP + 4-Amino-2-methyl-5-(phosphooxymethyl)pyrimidine (R03471, EC 2.7.1.49). Catalysed by hydroxymethylpyrimidine/phosphomethylpyrimidine kinase: thiD.
* Enzyme N6-(dihydrolipoyl)lysine <=> Enzyme N6-(lipoyl)lysine. Enzyme N6-(dihydrolipoyl)lysine + NAD+ <=> Enzyme N6-(lipoyl)lysine + NADH + H+ (R07618, EC 1.8.1.4). Catalysed by dihydrolipoyl dehydrogenase: VAA049_260, lpdA (VAA049_483).
* L-Methionine => S-Adenosyl-L-methionine. Orthophosphate + Diphosphate + S-Adenosyl-L-methionine <=> ATP + L-Methionine + H2O (R00177, EC 2.5.1.6). Catalysed by S-adenosylmethionine synthetase: metK (VAA049_3195).
* Nicotinamide => Nicotinate. Nicotinamide + H2O <=> Nicotinate + Ammonia (R01268, EC 3.5.1.19). Catalysed by nicotinamidase/pyrazinamidase: VAA049_2238.
* Nicotinate => Nicotinate D-ribonucleotide. Nicotinate D-ribonucleotide + Diphosphate + ADP + Orthophosphate <=> Nicotinate + 5-Phospho-alpha-D-ribose 1-diphosphate + ATP + H2O + H+ (R01724, EC 6.3.4.21). Catalysed by nicotinate phosphoribosyltransferase: pncB (VAA049_1810).
* Cob(I)alamin => Cobamide coenzyme. ATP + Cob(I)alamin <=> Triphosphate + Cobamide coenzyme (R01492, EC 2.5.1.17). Catalysed by cob(I)alamin adenosyltransferase: cobO.
* 3-(4-Hydroxyphenyl)pyruvate => Homogentisate. 3-(4-Hydroxyphenyl)pyruvate + Oxygen <=> Homogentisate + CO2 (R02521, EC 1.13.11.27). Catalysed by 4-hydroxyphenylpyruvate dioxygenase: hppD (VAA049_1454).
* L-Cysteine => [Enzyme]-S-sulfanylcysteine. [Enzyme]-cysteine + L-Cysteine <=> [Enzyme]-S-sulfanylcysteine + L-Alanine (R07460, EC 2.8.1.7). Catalysed by cysteine desulfurase: iscS (VAA049_2949).
* Octanoic acid => [Lipoyl-carrier protein E2]-N6-octanoyl-L-lysine. ATP + Octanoic acid + Lipoyl-carrier protein E2 <=> [Lipoyl-carrier protein E2]-N6-octanoyl-L-lysine + AMP + Diphosphate (R12429, EC 6.3.1.20). Catalysed by lipoate---protein ligase: VAA049_1416.
* 7,8-Dihydrobiopterin => Tetrahydrobiopterin. Tetrahydrobiopterin + NADP+ <=> 7,8-Dihydrobiopterin + NADPH + H+ (R11765, EC 1.5.1.3). Catalysed by dihydrofolate reductase: VAA049_3235.
* THF-polyglutamate <=> THF-polyglutamate. ATP + THF-polyglutamate(n) + L-Glutamate <=> ADP + Orthophosphate + THF-polyglutamate(n+1) (R04241, EC 6.3.2.17). Catalysed by dihydrofolate synthase / folylpolyglutamate synthase: folC.

[Other genes on the map]
* VAA049_3036: SCP-2 sterol transfer family protein [K24843]

[Modules complete in this genome]
* Riboflavin biosynthesis, plants and bacteria, GTP => riboflavin/FMN/FAD (M00125)
* Thiamine biosynthesis, prokaryotes, AIR (+ DXP/tyrosine) => TMP/TPP (M00127)
* Adenine ribonucleotide biosynthesis, IMP => ADP,ATP (M00049)
* De novo pyrimidine biosynthesis, glutamine (+ PRPP) => UMP (M00051)
* Pyrimidine ribonucleotide biosynthesis, UMP => UDP/UTP,CDP/CTP (M00052)
* C1-unit interconversion, prokaryotes (M00140)
* NAD biosynthesis, aspartate => quinolinate => NAD (M00115)
* Menaquinone biosynthesis, chorismate (+ polyprenyl-PP) => menaquinol (M00116)
* Ubiquinone biosynthesis, prokaryotes, chorismate (+ polyprenyl-PP) => ubiquinol (M00117)
* Glutathione biosynthesis, glutamate => glutathione (M00118)
* Coenzyme A biosynthesis, pantothenate => CoA (M00120)
* Heme biosynthesis, plants and bacteria, glutamate => heme (M00121)
* Cobalamin biosynthesis, cobyrinate a,c-diamide => cobalamin (M00122)
* Biotin biosynthesis, pimeloyl-ACP/CoA => biotin (M00123)
* Pyridoxal phosphate biosynthesis, erythrose-4P => pyridoxal-P (M00124)
* Lipoic acid biosynthesis, plants and bacteria, octanoyl-ACP => dihydrolipoyl-E2/H (M00881)
* Molybdenum cofactor biosynthesis, GTP => molybdenum cofactor (M00880)
* Ubiquinone biosynthesis, O2-independent, prokaryotes, chorismate (+ polyprenyl-PP) => ubiquinol (M00989)
